filtered-Reactions.tbl (DriesClose/Validation-PaRMMoSaHN): L-isoleucine biosynthesis II
Organism: an organism or community that the file does not name
16 reactions and 13 genes.

reaction | equation | compartment | EC | gene rule | PMID
rxn00806_c0: L-Leucine:2-oxoglutarate aminotransferase | 2-Oxoglutarate + L-Leucine ⇌ L-Glutamate + 4MOP | cytosol | 2.6.1.42 | MAHDIM_07335 | -
rxn00903_c0: L-Valine:2-oxoglutarate aminotransferase | 2-Oxoglutarate + L-Valine ⇌ L-Glutamate + 3-Methyl-2-oxobutanoate | cytosol | 2.6.1.42 | MAHDIM_07335 | -
rxn01575_c0: L-Isoleucine:2-oxoglutarate aminotransferase | 2-Oxoglutarate + L-Isoleucine ⇌ L-Glutamate + 3MOP | cytosol | 2.6.1.42 | MAHDIM_07335 | -
rxn00898_c0: 2,3-Dihydroxy-3-methylbutanoate hydro-lyase | 2,3-Dihydroxy-isovalerate → H2O + 3-Methyl-2-oxobutanoate | cytosol | 4.2.1.9 | MAHDIM_06890 | -
rxn02749_c0: (R)-2-Methylmalate hydro-lyase | D-Citramalate ⇌ H2O + Citraconate | cytosol | 4.2.1.35 | MAHDIM_06875 and (MAHDIM_06880 or MAHDIM_06885) | -
rxn15467_c0: (R)-2,3-Dihydroxy-3-methylbutanoate hydro-lyase | (2R)-2,3-dihydroxy-3-methylbutanoate → H2O + 3-Methyl-2-oxobutanoate | cytosol | 4.2.1.9 | MAHDIM_06890 | -
rxn00003_c0: pyruvate:pyruvate acetaldehydetransferase (decarboxylating) | H+ + 2 Pyruvate → CO2 + ALCTT | cytosol | 2.2.1.6, 4.1.3.18 | (MAHDIM_06735 or MAHDIM_06895 or MAHDIM_11745) and MAHDIM_06900 | -
rxn02185_c0: 2-Acetolactate pyruvate-lyase (carboxylating) | ALCTT + TPP ⇌ Pyruvate + 2-Hydroxyethyl-ThPP | cytosol | 2.2.1.6, 4.1.3.18 | (MAHDIM_06735 or MAHDIM_06895 or MAHDIM_11745) and MAHDIM_06900 | -
rxn00011_c0: pyruvate:thiamin diphosphate acetaldehydetransferase (decarboxylating) | H+ + Pyruvate + TPP → CO2 + 2-Hydroxyethyl-ThPP | cytosol | 2.2.1.6, 4.1.3.18 | MAHDIM_00660 and (MAHDIM_00665 or MAHDIM_06900) and (MAHDIM_06735 or MAHDIM_06895 or MAHDIM_11745) | -
rxn03194_c0: (S)-2-Aceto-2-hydroxybutanoate pyruvate-lyase (carboxylating) | 2-Hydroxyethyl-ThPP + 2-Oxobutyrate ⇌ TPP + 2-Aceto-2-hydroxybutanoate | cytosol | 2.2.1.6, 4.1.3.18 | (MAHDIM_06735 or MAHDIM_06895 or MAHDIM_11745) and MAHDIM_06900 | -
rxn15491_c0: (S)-2-Acetolactate pyruvate-lyase (carboxylating) | TPP + (2S)-2-hydroxy-2-methyl-3-oxobutanoate ⇌ Pyruvate + 2-Hydroxyethyl-ThPP | cytosol | 2.2.1.6, 4.1.3.18 | (MAHDIM_06735 or MAHDIM_06895 or MAHDIM_11745) and MAHDIM_06900 | -
rxn08043_c0: pyruvate:2-oxobutanoate acetaldehydetransferase (decarboxylating) | H+ + Pyruvate + 2-Oxobutyrate → CO2 + 2-Aceto-2-hydroxybutanoate | cytosol | 2.2.1.6, 4.1.3.18 | (MAHDIM_06735 or MAHDIM_06895 or MAHDIM_11745) and MAHDIM_06900 | -
rxn08764_c0: ketol-acid reductoisomerase (2-Acetolactate) | H+ + NADPH + 2-Aceto-2-hydroxybutanoate ⇌ NADP + 2,3-Dihydroxy-3-methylvalerate | cytosol | 1.1.1.86, 1.1.1.89 | MAHDIM_06865 or MAHDIM_06905 | -
rxn03437_c0: (R)-2,3-Dihydroxy-3-methylpentanoate hydro-lyase | 2,3-Dihydroxy-3-methylvalerate → H2O + 3MOP | cytosol | 4.2.1.9 | MAHDIM_06890 | -
rxn09889_c0: dihydroxy-acid dehydratase (2,3-dihydroxy-3-methylpentanoate) | 2,3-Dihydroxy-3-methylvalerate → H2O + (R)-2-Oxo-3-methylpentanoate | cytosol | 4.2.1.9 | MAHDIM_06890 | -
rxn15021_c0: pyruvate:pyruvate acetaldehydetransferase (decarboxylating) | H+ + 2 Pyruvate → CO2 + (2S)-2-hydroxy-2-methyl-3-oxobutanoate | cytosol | 2.2.1.6, 4.1.3.18 | (MAHDIM_06735 or MAHDIM_06895 or MAHDIM_11745) and MAHDIM_06900 | -

Genes: MAHDIM_06735, MAHDIM_06895, MAHDIM_11745, MAHDIM_06900, MAHDIM_00660, MAHDIM_00665, MAHDIM_07335, MAHDIM_06890, MAHDIM_06875, MAHDIM_06880, MAHDIM_06885, MAHDIM_06865, MAHDIM_06905